Benzoate degradation in Staphylococcus epidermidis (strain ATCC 35984 / RP62A)
Subsystem of Path2Models BMID000000141204, a genome-scale metabolic model of Staphylococcus epidermidis (strain ATCC 35984 / RP62A). It holds 5 reactions and 8 genes.
The model assigns no subsystems; reactions are grouped by the KEGG pathway of their KEGG reaction, so a group may be only a fragment of its pathway. Arrows are two-way because the pipeline did not curate directions.

- CoA + acetoacetyl-CoA(4-) <-> 2 acetyl-CoA(4-) in the intracellular. Acetyl-CoA:acetyl-CoA C-acetyltransferase (EC 2.3.1.16, 2.3.1.9), encoded by SERP0032 or SERP0220.
- CoA + 3-oxopimeloyl-CoA(5-) <-> acetyl-CoA(4-) + glutaryl-CoA(5-) in the intracellular. R05586 (EC 2.3.1.-), encoded by SERP1585.
- H(+) + NADH(2-) + acetyl-CoA(4-) <-> CoA + acetaldehyde + NAD(+) in the intracellular. acetaldehyde:NAD+ oxidoreductase (CoA-acetylating) (EC 1.2.1.10), encoded by SERP0389 or MetaCyc_GJJB_1798_MONOMER or MetaCyc_GJJB_2157_MONOMER.
- H2O + 2-Hydroxy-2,4-pentadienoate <-> 4-hydroxy-2-oxopentanoate in the intracellular. R02601 (EC 4.2.1.-, 4.2.1.80), encoded by MetaCyc_GJJB_61_MONOMER.
- (3E)-2-oxohex-3-enedioate <-> (3E)-2-oxohex-3-enedioate in the intracellular. R03966 (EC 5.3.2.-, 5.3.2.6), encoded by SERP0934.